One subsystem of EMBL GEMs Pseudomonas putida PA14H7, a genome-scale metabolic model of Pseudomonas putida PA14H7: 11 reactions and 19 genes.
The model file names no subsystems; reactions are grouped by the subsystem or pathway that their identifiers have in BiGG, VMH, KEGG or MetaCyc, so a group may be only a fragment of its pathway.

- L-Alanine ⇌ D-Alanine in the cytosol. Alanine racemase (EC 5.1.1.1), encoded by WP_038998051.1.
- D-Alanine + Flavin adenine dinucleotide oxidized + H2O → Flavin adenine dinucleotide reduced + Ammonium + Pyruvate in the cytosol. D-Amino acid dehydrogenase (EC 1.4.99.1), encoded by WP_038996335.1 or WP_038998048.1.
- 2-Oxoglutarate + L-Alanine ⇌ L-Glutamate + Pyruvate in the cytosol. L-alanine transaminase (EC 2.6.1.2), encoded by WP_038994126.1 or WP_038997056.1 or WP_038998688.1 or WP_038999487.1.
- 2-Oxoglutarate + L-Aspartate ⇌ L-Glutamate + Oxaloacetate in the cytosol. Aspartate transaminase (EC 2.6.1.1), encoded by WP_038994126.1 or WP_038996151.1 or WP_038996460.1 or WP_038997007.1 or WP_038998688.1 or WP_038999220.1 or WP_038999390.1.
- 4-Phospho-L-aspartate + H+ + Nicotinamide adenine dinucleotide phosphate - reduced → L-Aspartate 4-semialdehyde + Nicotinamide adenine dinucleotide phosphate + Phosphate in the cytosol. Aspartate semialdehyde dehydrogenase  irreversible (EC 1.2.1.11), encoded by WP_010223256.1.
- L-Asparagine + H2O → L-Aspartate + Ammonium in the periplasm. L-asparaginase (EC 3.5.1.38), encoded by WP_038993882.1.
- L-Asparagine + H2O → L-Aspartate + Ammonium in the cytosol. L-asparaginase (EC 3.5.1.38), encoded by WP_038993882.1 or WP_038998509.1.
- L-Aspartate + ATP + L-Glutamine + H2O → AMP + L-Asparagine + L-Glutamate + H+ + Diphosphate in the cytosol. Asparagine synthase (glutamine-hydrolysing) (EC 6.3.5.4), encoded by WP_038994018.1 or WP_052251554.1.
- L-Aspartate + ATP + Ammonium → AMP + L-Asparagine + H+ + Diphosphate in the cytosol. Asparagine synthetase (EC 6.3.1.1), encoded by WP_038993882.1.
- L-Aspartate + H2O + O2 → Hydrogen peroxide + Ammonium + Oxaloacetate in the cytosol. L-aspartate oxidase (EC 1.4.3.2), encoded by WP_038999039.1.
- L-Aspartate → Fumarate + Ammonium in the cytosol. L-aspartase (EC 4.3.1.1), encoded by WP_010222803.1.

Subsystem: Alanine and Aspartate Metabolism